AGORA2 Escherichia coli HM46: O-glycan degradation
Organism: Escherichia coli HM46
5 reactions and 2 genes.

1. GD1b synthase
   CMP-N-acetyl-beta-neuraminate(2-) + ganglioside GM1 <-> CMP + GD1b + H+  (cytosol)
   Genes: HM46_RS06935

2. GD2 synthase
   N-Acetyl-D-galactosaminyl-1,4-beta-N-acetylneuraminyl-2,3-alpha-D- galactosyl-1,4-beta-D-glucosylceramide + CMP-N-acetyl-beta-neuraminate(2-) <-> CMP + GD2 + H+  (cytosol)
   Genes: HM46_RS06935

3. GQ1 synthase
   CMP-N-acetyl-beta-neuraminate(2-) + GT1a <-> CMP + GQ1 + H+  (cytosol)
   Genes: HM46_RS06935

4. GT1b synthase
   CMP-N-acetyl-beta-neuraminate(2-) + N-acetylneuraminosyl-D-galactosyl-N-acetyl-D-galactosaminyl-(N-acetylneuraminosyl)-D-galactosyl-D-glucosylceramide dianion <-> CMP + GT1b + H+  (cytosol)
   Genes: HM46_RS06935

5. Sialidase, Cytosol (Neu2)
   GT1b + H2O -> N-acetylneuraminate + GD1b  (cytosol)
   Genes: WP_000871482.1